Lactobacillus paracasei subsp. paracasei Lpp46 (Tjmoutinho/Lactobacillus): Peptidoglycan biosynthesis
Organism: Lacticaseibacillus paracasei subsp. paracasei Lpp46
7 reactions and 5 genes.
The model file names no subsystems; reactions are grouped by the subsystem or pathway that their identifiers have in BiGG, VMH, KEGG or MetaCyc, so a group may be only a fragment of its pathway.

1. UDP-N-acetylmuramoyl-L-alanyl-D-glutamate:L-lysine gamma-ligase (ADP-forming) (rxn02009_c), EC 6.3.2.7
   ATP + L-Lysine + UDP-N-acetylmuramoyl-L-alanyl-D-glutamate <=> ADP + Phosphate + H+ + UDP-N-acetylmuramoyl-L-alanyl-D-glutamyl-L-lysine  (cytosol)
   Genes: 1256222_._3_._peg_._801

2. Undecaprenyl-diphosphate phosphohydrolase (rxn03901_c), EC 3.6.1.27
   H2O + Bactoprenyl diphosphate => Phosphate + 2 H+ + Undecaprenylphosphate  (cytosol)
   Genes: 1256222_._3_._peg_._2210

3. UDPMurAc(oyl-L-Ala-D-gamma-Glu-L-Lys-D-Ala-D-Ala):undecaprenyl-phosphate phospho-N-acetylmuramoyl-pentapeptide-transferase (rxn03903_c), EC 2.7.8.13
   Undecaprenylphosphate + UDPMurAc(oyl-L-Ala-D-gamma-Glu-L-Lys-D-Ala-D-Ala) <=> UMP + MurAc(oyl-L-Ala-D-gamma-Glu-L-Lys-D-Ala-D-Ala)-diphospho- undecaprenol  (cytosol)
   Genes: 1256222_._3_._peg_._2345

4. UDP-N-acetylmuramoyl-L-alanyl-gamma-D-glutamyl-meso-2,6-diaminopimeloyl-D-alanyl-D-alanine:undecaprenyl-phosphate phospho-N-acetylmuramoyl-pentapeptide-transferase (rxn03904_c), EC 2.7.8.13
   Undecaprenylphosphate + UDP-N-acetylmuramoyl-L-alanyl-D-glutamyl-6-carboxy-L-lysyl-D-alanyl- D-alanine <=> UMP + Undecaprenyl-diphospho-N-acetylmuramoyl-L-alanyl-D-glutamyl-meso-2-6-diaminopimeloyl-D-alanyl-D-alanine  (cytosol)
   Genes: 1256222_._3_._peg_._2345

5. UDP-N-acetyl-D-glucosamine:undecaprenyl-diphospho-N-acetylmuramoyl-L-alanyl-gamma-D-glutamyl-meso-2,6-diaminopimeloyl-D-alanyl-D-alanine 4-beta-N-acetylglucosaminlytransferase (rxn03408_c), EC 2.4.1.227
   UDP-N-acetylglucosamine + Undecaprenyl-diphospho-N-acetylmuramoyl-L-alanyl-D-glutamyl-meso-2-6-diaminopimeloyl-D-alanyl-D-alanine <=> UDP + Undecaprenyl-diphospho-N-acetylmuramoyl--N-acetylglucosamine-L-ala-D-glu-meso-2-6-diaminopimeloyl-D-ala-D-ala  (cytosol)
   Genes: 1256222_._3_._peg_._2343

6. UDP-N-acetyl-D-glucosamine:N-acetyl-alpha-D-muramyl(oyl-L-Ala-gamma-D-Glu-L-Lys-D-Ala-D-Ala)-diphosphoundecaprenol 4-beta-N-acetylglucosaminlytransferase (rxn03933_c), EC 2.4.1.227
   UDP-N-acetylglucosamine + MurAc(oyl-L-Ala-D-gamma-Glu-L-Lys-D-Ala-D-Ala)-diphospho- undecaprenol <=> UDP + Undecaprenyl-diphospho-N-acetylmuramoyl-(N-acetylglucosamine)-L-alanyl-gamma-D-glutamyl-L-lysyl-D-alanyl-D-alanine  (cytosol)
   Genes: 1256222_._3_._peg_._2343

7. Undecaprenyl-diphospho-N-acetylmuramoyl-(N-acetylglucosamine)-L-alanyl-gamma-D-glutamyl-L-lysyl-D-alanyl-D-alanine:ammonia ligase (ADP-forming) (rxn03407_c), EC 6.3.5.-
   ATP + NH3 + Undecaprenyl-diphospho-N-acetylmuramoyl-(N-acetylglucosamine)-L-alanyl-gamma-D-glutamyl-L-lysyl-D-alanyl-D-alanine => ADP + Phosphate + H+ + Undecaprenyl-diphospho-N-acetylmuramoyl-(N-acetylglucosamine)-L-alanyl-D-isoglutaminyl-L-lysyl-D-alanyl-D-alanine  (cytosol)
   Genes: 1256222_._3_._peg_._1271